Steroid hormone biosynthesis in Campylobacter jejuni subsp. doylei
Subsystem of 32021.6 (emmamglass/PATHGENN), a genome-scale metabolic model of Campylobacter jejuni subsp. doylei. It holds 8 reactions and 1 gene.
The model file names no subsystems; reactions are grouped by the subsystem or pathway that their identifiers have in BiGG, VMH, KEGG or MetaCyc, so a group may be only a fragment of its pathway.
The model names genes by KEGG entries, such as halc:EY643_04910. These are probably homologs, not this organism's own genes.

reaction | equation | compartment | EC | gene rule | PMID
11-Deoxycortisol delta5-delat4-isomerase | Cortodoxone + NADH + H+ <-> 17alpha,21-Dihydroxypregnenolone + NAD | cytosol | 1.1.1.145, 5.3.3.1 | halc:EY643_04910 | -
3Beta-Hydroxyandrost-5-En-17-One:Nad+ 3-Oxidoreductase/Delta5-Delta-4 Isomerase | DHA + NAD <-> Androstenedione + NADH + H+ | cytosol | 1.1.1.145, 5.3.3.1 | halc:EY643_04910 | -
Testosterone delta5-delat4-isomerase | Testosterone + NADH + H+ <-> Androstenediol + NAD | cytosol | 1.1.1.145, 5.3.3.1 | halc:EY643_04910 | -
16alpha-Hydroxyandrost-4-ene-3,17-dione delta5-delat4-isomerase | 4-Androsten-16alpha-ol-3,17-dione + NADH + H+ <-> 16alpha-Hydroxydehydroepiandrosterone + NAD | cytosol | 1.1.1.145, 5.3.3.1 | halc:EY643_04910 | -
Pregnenolone:NAD+ 3-oxidoreductase | Pregnenolone + NAD <-> Progesterone + NADH + H+ | cytosol | 1.1.1.145, 5.3.3.1 | halc:EY643_04910 | -
Cortisol delta5-delat4-isomerase | Cortisol + NADH + H+ <-> 11beta,17alpha,21-Trihydroxypregnenolone + NAD | cytosol | 1.1.1.145, 5.3.3.1 | halc:EY643_04910 | -
21-Hydroxypregnenolone:NAD+ 3-oxidoreductase | 21-Hydroxypregnenolone + NAD <-> DOC + NADH + H+ | cytosol | 1.1.1.145, 5.3.3.1 | halc:EY643_04910 | -
17alpha-Hydroxypregnenolone:NAD+ 3-oxidoreductase | 17alpha-Hydroxypregnenolone + NAD <-> 17alpha-Hydroxyprogesterone + NADH + H+ | cytosol | 1.1.1.145, 5.3.3.1 | halc:EY643_04910 | -